ModelinRefCondition_dad_5 (SystemsBioinformatics/cbmpy): Methylglyoxal Metabolism
Organism: an organism or community that the file does not name
3 reactions.
The model file names no subsystems; reactions are grouped by the subsystem or pathway that their identifiers have in BiGG, VMH, KEGG or MetaCyc, so a group may be only a fragment of its pathway.

- Dihydroxyacetone phosphate → Phosphate + Methylglyoxal in the cytosol. methylglyoxal synthase (EC 4.2.3.3), no gene assigned.
- Reduced glutathione + Methylglyoxal ⇌ (R)-S-Lactoylglutathione in the cytosol. lactoylglutathione lyase (EC 4.4.1.5), no gene assigned.
- H2O + (R)-S-Lactoylglutathione → H+ + Reduced glutathione + D-Lactate in the cytosol. hydroxyacylglutathione hydrolase (EC 3.1.2.6), no gene assigned.